Terpenoid backbone biosynthesis in Pseudomonas putida KT2440
Subsystem of model_ppu5 (SystemsBioinformatics/pub-data), a genome-scale metabolic model of Pseudomonas putida KT2440. It holds 3 reactions and 5 genes.

reaction | equation | compartment | EC | gene rule | PMID
003141: R00238 (2Acetyl-CoA<=>CoA+Acetoacetyl-CoA) | 2 Acetyl-CoA <-> CoA + Acetoacetyl-CoA | C 00001 | - | PP_2215 or PP_0582 or PP_2051 | -
008656: R02003 (Geranyldiphosphate+Isopentenyldiphosphate<=>Diphosphate+trans,trans-Farnesyldiphosphate) | Geranyl diphosphate + Isopentenyl diphosphate <-> Diphosphate + trans,trans-Farnesyl diphosphate | C 00001 | - | PP_0528 | -
010006: R09248 (trans,trans-Farnesyldiphosphate+5Isopentenyldiphosphate<=>all-trans-Octaprenyldiphosphate+5Diphosphate) | 5 Isopentenyl diphosphate + trans,trans-Farnesyl diphosphate <-> 5 Diphosphate + all-trans-Octaprenyl diphosphate | C 00001 | - | PP_0687 | -